One subsystem of BL (cumbof/muODE), a genome-scale metabolic model of an organism or community that the file does not name: 3 reactions.

- ATP + CoA + Acetate → PPi + H+ + AMP + Acetyl-CoA in the cytosol. Acetate:CoA ligase (AMP-forming) (EC 6.2.1.1), no gene assigned.
- ATP + Acetate → PPi + Acetyl adenylate in the cytosol. ATP:acetate adenylyltransferase (EC 6.2.1.1), no gene assigned.
- CoA + Acetyl adenylate → H+ + AMP + Acetyl-CoA in the cytosol. acetyl adenylate:CoA acetyltransferase (EC 6.2.1.1), no gene assigned.

Subsystem: PWY-8328